A KEGG organism pathway
Organism: Mycobacterium avium subsp. paratuberculosis E1 (Prokaryotes > Bacteria > Actinomycetota > Mycobacterium)
Genes are placed on KEGG's reference pathway by orthology. The organism may not use every step.

[Reaction sequence 1 (genes listed for only part of it)]
1) Geranylgeranyl diphosphate => Prephytoene diphosphate. 2 Geranylgeranyl diphosphate <=> Diphosphate + Prephytoene diphosphate (R02065, EC 2.5.1.32). Catalysed by 15-cis-phytoene synthase: RC58_03555.
2) Prephytoene diphosphate => 15-cis-Phytoene. Prephytoene diphosphate <=> Diphosphate + 15-cis-Phytoene (R04218, EC 2.5.1.32). Catalysed by 15-cis-phytoene synthase: RC58_03555.
3) 15-cis-Phytoene => 15,9'-dicis-Phytofluene. Reaction R09653. No gene is listed for this step.
4) 15,9'-dicis-Phytofluene => 9,15,9'-tricis-zeta-Carotene. Reaction R09654. No gene is listed for this step.
5) 9,15,9'-tricis-zeta-Carotene => 9,9'-dicis-zeta-Carotene. Reaction R09655. No gene is listed for this step.
6) 9,9'-dicis-zeta-Carotene => 7,9,9'-tricis-Neurosporene. Reaction R09656. No gene is listed for this step.
7) 7,9,9'-tricis-Neurosporene => 7,9,7',9'-tetracis-Lycopene. Reaction R09658. No gene is listed for this step.
8) 7,9,7',9'-tetracis-Lycopene => Lycopene. Reaction R07512. No gene is listed for this step.
9) From the product of step 2: 15-cis-Phytoene => all-trans-Phytofluene. 15-cis-Phytoene + Acceptor <=> all-trans-Phytofluene + Reduced acceptor (R09692, EC 1.3.99.28, 1.3.99.29, 1.3.99.31). Catalysed by phytoene desaturase: RC58_03560.
10) all-trans-Phytofluene => all-trans-zeta-Carotene. all-trans-Phytofluene + Acceptor <=> all-trans-zeta-Carotene + Reduced acceptor (R04787, EC 1.3.99.28, 1.3.99.29, 1.3.99.31). Catalysed by phytoene desaturase: RC58_03560.
11) all-trans-zeta-Carotene => all-trans-Neurosporene. all-trans-zeta-Carotene + Reduced acceptor + Oxygen <=> all-trans-Neurosporene + 2 H2O + Acceptor (R04798, EC 1.3.99.26, 1.3.99.28, 1.3.99.31). Catalysed by phytoene desaturase: RC58_03560.
12) all-trans-Neurosporene => Lycopene. all-trans-Neurosporene + Reduced acceptor + Oxygen <=> Lycopene + Acceptor + 2 H2O (R04800, EC 1.3.99.26, 1.3.99.31). Catalysed by phytoene desaturase: RC58_03560.

[Further reactions]
* Prephytoene diphosphate => 15-cis-Phytoene. Prephytoene diphosphate <=> all-trans-Phytoene + Diphosphate (R07270, EC 2.5.1.32). Catalysed by 15-cis-phytoene synthase: RC58_03555.
* gamma-Carotene => Chlorobactene. gamma-Carotene + 2 Acceptor <=> Chlorobactene + 2 Reduced acceptor (R07541, EC 1.3.99.39). Catalysed by carotenoid phi-ring synthase / carotenoid chi-ring synthase: RC58_03535.
* beta-Carotene => beta-Isorenieratene. beta-Carotene + 2 Acceptor <=> beta-Isorenieratene + 2 Reduced acceptor (R07857, EC 1.3.99.39). Catalysed by carotenoid phi-ring synthase / carotenoid chi-ring synthase: RC58_03535.
* beta-Isorenieratene => Isorenieratene. beta-Isorenieratene + 2 Acceptor <=> Isorenieratene + 2 Reduced acceptor (R07858, EC 1.3.99.39). Catalysed by carotenoid phi-ring synthase / carotenoid chi-ring synthase: RC58_03535.

Name of this pathway: Carotenoid biosynthesis - Mycobacterium avium subsp. paratuberculosis E1
KEGG pathway mavi00906
Class: Metabolism > Metabolism of terpenoids and polyketides

[Modules complete in this genome]
* Lycopene biosynthesis, geranylgeranyl-PP => lycopene (M00097)
